One subsystem of Klebsiella_variicola_Metacyc (JunGeng/Microbiota-D3), a genome-scale metabolic model of Klebsiella variicola: 5 reactions and 7 genes.

reaction | equation | compartment | EC | gene rule | PMID
trans-2-decenoyl-ACP isomerase;(2E)-dec-2-enoyl-[acp] isomerase;trans-2-decenoyl-[acyl-carrier-protein] isomerase;trans-2-decenoyl-[acyl-carrier protein] isomerase | O-(S-2E-decenoylpantetheine-4'-phosphoryl)-L-serine residue ⇌ Cis-delta-3-decenoyl-ACPs | system | 5.3.3.14 | WP_012542300.1 | -
(5Z)-3-oxo-dodec-5-enoyl-[acp] synthase;beta-keto-cis-Delta5-dodecenoyl-[acp] synthase | Cis-delta-3-decenoyl-ACPs + Malonyl-acyl-carrierprotein- + H+ → Acyl carrier protein + CO2 + O-[S-3-oxo-(5Z-dodecenoylpantetheine)-4'-phosphoryl]-L-serine residue | system | 2.3.1.179, 2.3.1.41 | WP_008803915.1 | 11566998
3-oxo-cis-Delta5-dodecenoyl-[acp] reductase | NADPH + H+ + O-[S-3-oxo-(5Z-dodecenoylpantetheine)-4'-phosphoryl]-L-serine residue → NADP+ + O-[S-(3R)-hydroxy-(5Z)-dodecenoylpantetheine-4'-phosphoryl]-L-serine residue | system | 1.1.1.100 | WP_002899294.1 or WP_012542123.1 or WP_040973985.1 | -
3-hydroxy cis Delta5-dodecenoyl-[acp] dehydratase | O-[S-(3R)-hydroxy-(5Z)-dodecenoylpantetheine-4'-phosphoryl]-L-serine residue → O-[S-(2E,5Z-dodecadienoylpantetheine)-4'-phosphoryl]-L-serine residue + H2O | system | 4.2.1.59 | WP_004145858.1 | -
cis-Delta5-dodecenoyl-[acp]:NAD+ oxidoreductase | NADH + H+ + O-[S-(2E,5Z-dodecadienoylpantetheine)-4'-phosphoryl]-L-serine residue → Cis-Delta5-dodecenoyl-ACPs + NAD+ | system | 1.3.1.9 | WP_008807797.1 | -

Subsystem: (5Z)-dodecenoate biosynthesis II